# Metabolic pathways - Sphingomonas sp. LK11 (part 1 of 7)
KEGG pathway splk01100
Organism: Sphingomonas sp. LK11 (Prokaryotes > Bacteria > Alphaproteobacteria > Sphingomonas)
Projected from a reference pathway through KEGG orthologs, so not all of it need apply to this organism.
Class: Pathway map

Citrate cycle (TCA cycle, Krebs cycle) (module M00009, complete in this genome):
(1) Acetyl-CoA + Oxaloacetate <=> Citrate. Citrate + CoA <=> Acetyl-CoA + H2O + Oxaloacetate (R00351, EC 2.3.3.1). Catalysed by citrate synthase: gltA (AV944_12815).
(2) Citrate <=> Isocitrate. Citrate <=> cis-Aconitate + H2O (R01325, EC 4.2.1.3). Catalysed by aconitate hydratase A / 2-methylisocitrate dehydratase: AV944_14905. Then: Isocitrate <=> cis-Aconitate + H2O (R01900, EC 4.2.1.3). Catalysed by aconitate hydratase A / 2-methylisocitrate dehydratase: AV944_14905. Alternatively: Citrate <=> Isocitrate (R01324, EC 4.2.1.3). Catalysed by aconitate hydratase A / 2-methylisocitrate dehydratase: AV944_14905.
(3) Isocitrate <=> 2-Oxoglutarate. Isocitrate + NADP+ <=> Oxalosuccinate + NADPH + H+ (R01899, EC 1.1.1.42). Catalysed by isocitrate dehydrogenase: AV944_08170. Then: Oxalosuccinate <=> 2-Oxoglutarate + CO2 (R00268, EC 1.1.1.42). Catalysed by isocitrate dehydrogenase: AV944_08170. Alternatively: Isocitrate + NADP+ <=> 2-Oxoglutarate + CO2 + NADPH + H+ (R00267, EC 1.1.1.42). Catalysed by isocitrate dehydrogenase: AV944_08170.
(4) 2-Oxoglutarate + Enzyme N6-(lipoyl)lysine => [Dihydrolipoyllysine-residue succinyltransferase] S-succinyldihydrolipoyllysine. 2-Oxoglutarate + Thiamin diphosphate <=> 3-Carboxy-1-hydroxypropyl-ThPP + CO2 (R00621, EC 1.2.4.2). Catalysed by 2-oxoglutarate dehydrogenase E1 component: sucA (AV944_16205). Then: 3-Carboxy-1-hydroxypropyl-ThPP + Enzyme N6-(lipoyl)lysine <=> [Dihydrolipoyllysine-residue succinyltransferase] S-succinyldihydrolipoyllysine + Thiamin diphosphate (R03316, EC 1.2.4.2). Catalysed by 2-oxoglutarate dehydrogenase E1 component: sucA. Alternatively: 2-Oxoglutarate + Enzyme N6-(lipoyl)lysine <=> [Dihydrolipoyllysine-residue succinyltransferase] S-succinyldihydrolipoyllysine + CO2 (R01700, EC 1.2.4.2). Catalysed by 2-oxoglutarate dehydrogenase E1 component: sucA.
(5) [Dihydrolipoyllysine-residue succinyltransferase] S-succinyldihydrolipoyllysine => Succinyl-CoA + Enzyme N6-(dihydrolipoyl)lysine. Succinyl-CoA + Enzyme N6-(dihydrolipoyl)lysine <=> CoA + [Dihydrolipoyllysine-residue succinyltransferase] S-succinyldihydrolipoyllysine (R02570, EC 2.3.1.61). Catalysed by 2-oxoglutarate dehydrogenase E2 component (dihydrolipoamide succinyltransferase): AV944_16200.
(6) Enzyme N6-(dihydrolipoyl)lysine <=> Enzyme N6-(lipoyl)lysine. Enzyme N6-(dihydrolipoyl)lysine + NAD+ <=> Enzyme N6-(lipoyl)lysine + NADH + H+ (R07618, EC 1.8.1.4). Catalysed by dihydrolipoyl dehydrogenase: AV944_14555, AV944_16195.
(7) Succinyl-CoA <=> Succinate. ATP + Succinate + CoA <=> ADP + Orthophosphate + Succinyl-CoA (R00405, EC 6.2.1.5). Catalysed by succinyl-CoA synthetase alpha subunit: AV944_16210; succinyl-CoA synthetase beta subunit: sucC (AV944_02075). Alternatively: Succinyl-CoA + Acetate <=> Acetyl-CoA + Succinate (R10343, EC 2.8.3.18). Catalysed by succinyl-CoA:acetate CoA-transferase: AV944_01545.
(8) Succinate <=> Fumarate. Quinone + Succinate <=> Hydroquinone + Fumarate (R02164, EC 1.3.5.1). Catalysed by succinate dehydrogenase flavoprotein subunit: AV944_17355; succinate dehydrogenase iron-sulfur subunit: AV944_16230; succinate dehydrogenase cytochrome b subunit: AV944_17345; succinate dehydrogenase membrane anchor subunit: AV944_17350.
(9) Fumarate <=> (S)-Malate. (S)-Malate <=> Fumarate + H2O (R01082, EC 4.2.1.2). Catalysed by fumarate hydratase, class I: AV944_16785; fumarate hydratase, class II: AV944_15390.
(10) (S)-Malate <=> Oxaloacetate. (S)-Malate + NAD+ <=> Oxaloacetate + NADH + H+ (R00342, EC 1.1.1.37). Catalysed by malate dehydrogenase: AV944_16220, AV944_17570. Alternatively: (S)-Malate + Quinone <=> Oxaloacetate + Hydroquinone (R00361, EC 1.1.5.4). Catalysed by malate dehydrogenase (quinone): AV944_13900.

Pentose phosphate pathway (Pentose phosphate cycle) (module M00004, complete in this genome):
(1) beta-D-Glucose 6-phosphate <=> D-Glucono-1,5-lactone 6-phosphate. beta-D-Glucose 6-phosphate + NADP+ <=> D-Glucono-1,5-lactone 6-phosphate + NADPH + H+ (R02736, EC 1.1.1.363, 1.1.1.49). Catalysed by glucose-6-phosphate 1-dehydrogenase: AV944_12230. Alternatively: beta-D-Glucose 6-phosphate + NAD+ <=> D-Glucono-1,5-lactone 6-phosphate + NADH + H+ (R10907, EC 1.1.1.363). Catalysed by glucose-6-phosphate 1-dehydrogenase: AV944_12230.
(2) D-Glucono-1,5-lactone 6-phosphate <=> 6-Phospho-D-gluconate. D-Glucono-1,5-lactone 6-phosphate + H2O <=> 6-Phospho-D-gluconate (R02035, EC 3.1.1.31). Catalysed by 6-phosphogluconolactonase: AV944_12235; 6-phosphogluconolactonase: AV944_16670.
(3) 6-Phospho-D-gluconate <=> D-Ribulose 5-phosphate. 6-Phospho-D-gluconate + NADP+ <=> D-Ribulose 5-phosphate + CO2 + NADPH + H+ (R01528, EC 1.1.1.44). Catalysed by 6-phosphogluconate dehydrogenase: AV944_14840. Alternatively: 6-Phospho-D-gluconate + NAD+ <=> D-Ribulose 5-phosphate + CO2 + NADH + H+ (R10221, EC 1.1.1.343). Catalysed by 6-phosphogluconate dehydrogenase: AV944_14840.
(4) D-Ribulose 5-phosphate <=> D-Xylulose 5-phosphate (R01529, EC 5.1.3.1). Catalysed by ribulose-phosphate 3-epimerase: AV944_02680.
(5) From the product of step 3: D-Ribulose 5-phosphate <=> D-Ribose 5-phosphate. D-Ribose 5-phosphate <=> D-Ribulose 5-phosphate (R01056, EC 5.3.1.6). Catalysed by ribose 5-phosphate isomerase A: AV944_14855; ribose 5-phosphate isomerase B: AV944_03995.
(6) D-Ribose 5-phosphate + D-Xylulose 5-phosphate <=> Sedoheptulose 7-phosphate + D-Glyceraldehyde 3-phosphate. Sedoheptulose 7-phosphate + D-Glyceraldehyde 3-phosphate <=> D-Ribose 5-phosphate + D-Xylulose 5-phosphate (R01641, EC 2.2.1.1). Catalysed by transketolase: AV944_14850.
(7) Sedoheptulose 7-phosphate + D-Glyceraldehyde 3-phosphate <=> D-Erythrose 4-phosphate + D-Fructose 6-phosphate (R08575, EC 2.2.1.2). Catalysed by transaldolase: AV944_14845.
(8) D-Erythrose 4-phosphate + D-Xylulose 5-phosphate <=> D-Fructose 6-phosphate + D-Glyceraldehyde 3-phosphate. D-Fructose 6-phosphate + D-Glyceraldehyde 3-phosphate <=> D-Erythrose 4-phosphate + D-Xylulose 5-phosphate (R01067, EC 2.2.1.1). Catalysed by transketolase: AV944_14850.
(9) D-Fructose 6-phosphate <=> alpha-D-Glucose 6-phosphate. alpha-D-Glucose 6-phosphate <=> D-Fructose 6-phosphate (R13199, EC 5.3.1.9). Catalysed by glucose-6-phosphate isomerase: AV944_15965.
(10) alpha-D-Glucose 6-phosphate <=> beta-D-Glucose 6-phosphate (R02739, EC 5.3.1.9). Catalysed by glucose-6-phosphate isomerase: AV944_15965.

Valine/isoleucine biosynthesis, pyruvate => valine / 2-oxobutanoate => isoleucine (module M00019, complete in this genome):
(1) Pyruvate <=> (S)-2-Acetolactate. (S)-2-Acetolactate + CO2 <=> 2 Pyruvate (R00226, EC 2.2.1.6). Catalysed by acetolactate synthase I/II/III large subunit: AV944_07490, AV944_14185; acetolactate synthase I/III small subunit: AV944_14190.
(2) (S)-2-Acetolactate <=> 3-Hydroxy-3-methyl-2-oxobutanoic acid (R05071, EC 1.1.1.86). Catalysed by ketol-acid reductoisomerase: AV944_14195.
(3) 3-Hydroxy-3-methyl-2-oxobutanoic acid => (R)-2,3-Dihydroxy-3-methylbutanoate. (R)-2,3-Dihydroxy-3-methylbutanoate + NADP+ <=> 3-Hydroxy-3-methyl-2-oxobutanoic acid + NADPH + H+ (R04440, EC 1.1.1.86). Catalysed by ketol-acid reductoisomerase: AV944_14195.
* Alternative to steps 2-3: (S)-2-Acetolactate => (R)-2,3-Dihydroxy-3-methylbutanoate. (R)-2,3-Dihydroxy-3-methylbutanoate + NADP+ <=> (S)-2-Acetolactate + NADPH + H+ (R04439, EC 1.1.1.86). Catalysed by ketol-acid reductoisomerase: AV944_14195.
(4) (R)-2,3-Dihydroxy-3-methylbutanoate <=> 3-Methyl-2-oxobutanoic acid. (R)-2,3-Dihydroxy-3-methylbutanoate <=> 3-Methyl-2-oxobutanoic acid + H2O (R04441, EC 4.2.1.9). Catalysed by dihydroxy-acid dehydratase: AV944_11540.
(5) 3-Methyl-2-oxobutanoic acid <=> L-Valine. L-Valine + 2-Oxoglutarate <=> 3-Methyl-2-oxobutanoic acid + L-Glutamate (R01214, EC 2.6.1.42). Catalysed by branched-chain amino acid aminotransferase: AV944_08410.
(6) New starting compound: 2-Oxobutanoate <=> (S)-2-Aceto-2-hydroxybutanoate. Pyruvate + 2-Oxobutanoate <=> (S)-2-Aceto-2-hydroxybutanoate + CO2 (R08648, EC 2.2.1.6). Catalysed by acetolactate synthase I/II/III large subunit: AV944_07490, AV944_14185; acetolactate synthase I/III small subunit: AV944_14190.
(7) (S)-2-Aceto-2-hydroxybutanoate <=> (R)-3-Hydroxy-3-methyl-2-oxopentanoate (R05069, EC 1.1.1.86). Catalysed by ketol-acid reductoisomerase: AV944_14195.
(8) (R)-3-Hydroxy-3-methyl-2-oxopentanoate => (R)-2,3-Dihydroxy-3-methylpentanoate. (R)-2,3-Dihydroxy-3-methylpentanoate + NADP+ <=> (R)-3-Hydroxy-3-methyl-2-oxopentanoate + NADPH + H+ (R05068, EC 1.1.1.86). Catalysed by ketol-acid reductoisomerase: AV944_14195.
(9) (R)-2,3-Dihydroxy-3-methylpentanoate <=> (S)-3-Methyl-2-oxopentanoic acid. (R)-2,3-Dihydroxy-3-methylpentanoate <=> (S)-3-Methyl-2-oxopentanoic acid + H2O (R05070, EC 4.2.1.9). Catalysed by dihydroxy-acid dehydratase: AV944_11540.
(10) (S)-3-Methyl-2-oxopentanoic acid <=> L-Isoleucine. L-Isoleucine + 2-Oxoglutarate <=> (S)-3-Methyl-2-oxopentanoic acid + L-Glutamate (R02199, EC 2.6.1.42). Catalysed by branched-chain amino acid aminotransferase: AV944_08410.

De novo purine biosynthesis, PRPP + glutamine => IMP (module M00048, complete in this genome):
(1) 5-Phospho-alpha-D-ribose 1-diphosphate + L-Glutamine <=> 5-Phosphoribosylamine. 5-Phosphoribosylamine + Diphosphate + L-Glutamate <=> L-Glutamine + 5-Phospho-alpha-D-ribose 1-diphosphate + H2O (R01072, EC 2.4.2.14). Catalysed by amidophosphoribosyltransferase: AV944_08745.
(2) 5-Phosphoribosylamine <=> 5'-Phosphoribosylglycinamide. ATP + 5-Phosphoribosylamine + Glycine <=> ADP + Orthophosphate + 5'-Phosphoribosylglycinamide (R04144, EC 6.3.4.13). Catalysed by phosphoribosylamine---glycine ligase: AV944_03820.
(3) 5'-Phosphoribosylglycinamide <=> 5'-Phosphoribosyl-N-formylglycinamide. 10-Formyltetrahydrofolate + 5'-Phosphoribosylglycinamide <=> Tetrahydrofolate + 5'-Phosphoribosyl-N-formylglycinamide (R04325, EC 2.1.2.2). Catalysed by phosphoribosylglycinamide formyltransferase 1: AV944_11380.
(4) 5'-Phosphoribosyl-N-formylglycinamide <=> 2-(Formamido)-N1-(5'-phosphoribosyl)acetamidine. ATP + 5'-Phosphoribosyl-N-formylglycinamide + L-Glutamine + H2O <=> ADP + Orthophosphate + 2-(Formamido)-N1-(5'-phosphoribosyl)acetamidine + L-Glutamate (R04463, EC 6.3.5.3). Catalysed by phosphoribosylformylglycinamidine synthase subunit PurS: AV944_05445; phosphoribosylformylglycinamidine synthase subunit PurQ / glutaminase: AV944_05440; phosphoribosylformylglycinamidine synthase subunit PurL: AV944_10370.
(5) 2-(Formamido)-N1-(5'-phosphoribosyl)acetamidine <=> Aminoimidazole ribotide. ATP + 2-(Formamido)-N1-(5'-phosphoribosyl)acetamidine <=> ADP + Orthophosphate + Aminoimidazole ribotide (R04208, EC 6.3.3.1). Catalysed by phosphoribosylformylglycinamidine cyclo-ligase: AV944_11375.
(6) Aminoimidazole ribotide <=> 5-Carboxyamino-1-(5-phospho-D-ribosyl)imidazole. ATP + Aminoimidazole ribotide + HCO3- <=> ADP + Orthophosphate + 5-Carboxyamino-1-(5-phospho-D-ribosyl)imidazole (R07404, EC 6.3.4.18). Catalysed by 5-(carboxyamino)imidazole ribonucleotide synthase: AV944_03885.
(7) 5-Carboxyamino-1-(5-phospho-D-ribosyl)imidazole <=> 1-(5-Phospho-D-ribosyl)-5-amino-4-imidazolecarboxylate (R07405, EC 5.4.99.18). Catalysed by 5-(carboxyamino)imidazole ribonucleotide mutase: purE (AV944_03890).
(8) 1-(5-Phospho-D-ribosyl)-5-amino-4-imidazolecarboxylate <=> 1-(5'-Phosphoribosyl)-5-amino-4-(N-succinocarboxamide)-imidazole. ATP + 1-(5-Phospho-D-ribosyl)-5-amino-4-imidazolecarboxylate + L-Aspartate <=> ADP + Orthophosphate + 1-(5'-Phosphoribosyl)-5-amino-4-(N-succinocarboxamide)-imidazole (R04591, EC 6.3.2.6). Catalysed by phosphoribosylaminoimidazole-succinocarboxamide synthase: AV944_05450.
(9) 1-(5'-Phosphoribosyl)-5-amino-4-(N-succinocarboxamide)-imidazole <=> 1-(5'-Phosphoribosyl)-5-amino-4-imidazolecarboxamide. 1-(5'-Phosphoribosyl)-5-amino-4-(N-succinocarboxamide)-imidazole <=> Fumarate + 1-(5'-Phosphoribosyl)-5-amino-4-imidazolecarboxamide (R04559, EC 4.3.2.2). Catalysed by adenylosuccinate lyase: AV944_15185.
(10) 1-(5'-Phosphoribosyl)-5-amino-4-imidazolecarboxamide <=> 1-(5'-Phosphoribosyl)-5-formamido-4-imidazolecarboxamide. 10-Formyltetrahydrofolate + 1-(5'-Phosphoribosyl)-5-amino-4-imidazolecarboxamide <=> Tetrahydrofolate + 1-(5'-Phosphoribosyl)-5-formamido-4-imidazolecarboxamide (R04560, EC 2.1.2.3). Catalysed by phosphoribosylaminoimidazolecarboxamide formyltransferase / IMP cyclohydrolase: purH (AV944_02690).
(11) 1-(5'-Phosphoribosyl)-5-formamido-4-imidazolecarboxamide <=> IMP. IMP + H2O <=> 1-(5'-Phosphoribosyl)-5-formamido-4-imidazolecarboxamide (R01127, EC 3.5.4.10). Catalysed by phosphoribosylaminoimidazolecarboxamide formyltransferase / IMP cyclohydrolase: purH.

Histidine biosynthesis, PRPP => histidine (module M00026, complete in this genome):
(1) 5-Phospho-alpha-D-ribose 1-diphosphate <=> 1-(5-Phospho-D-ribosyl)-ATP. 1-(5-Phospho-D-ribosyl)-ATP + Diphosphate <=> ATP + 5-Phospho-alpha-D-ribose 1-diphosphate (R01071, EC 2.4.2.17). Catalysed by ATP phosphoribosyltransferase: hisG (AV944_05230); ATP phosphoribosyltransferase regulatory subunit: AV944_04635.
(2) 1-(5-Phospho-D-ribosyl)-ATP <=> Phosphoribosyl-AMP. 1-(5-Phospho-D-ribosyl)-ATP + H2O <=> Phosphoribosyl-AMP + Diphosphate (R04035, EC 3.6.1.31). Catalysed by phosphoribosyl-ATP pyrophosphohydrolase: AV944_05095.
(3) Phosphoribosyl-AMP <=> 5-(5-Phospho-D-ribosylaminoformimino)-1-(5-phosphoribosyl)-imidazole-4-carboxamide. Phosphoribosyl-AMP + H2O <=> 5-(5-Phospho-D-ribosylaminoformimino)-1-(5-phosphoribosyl)-imidazole-4-carboxamide (R04037, EC 3.5.4.19). Catalysed by phosphoribosyl-AMP cyclohydrolase: AV944_08755.
(4) 5-(5-Phospho-D-ribosylaminoformimino)-1-(5-phosphoribosyl)-imidazole-4-carboxamide <=> N-(5'-Phospho-D-1'-ribulosylformimino)-5-amino-1-(5''-phospho-D-ribosyl)-4-imidazolecarboxamide (R04640, EC 5.3.1.16). Catalysed by phosphoribosylformimino-5-aminoimidazole carboxamide ribotide isomerase: AV944_05105.
(5) N-(5'-Phospho-D-1'-ribulosylformimino)-5-amino-1-(5''-phospho-D-ribosyl)-4-imidazolecarboxamide <=> D-erythro-1-(Imidazol-4-yl)glycerol 3-phosphate. N-(5'-Phospho-D-1'-ribulosylformimino)-5-amino-1-(5''-phospho-D-ribosyl)-4-imidazolecarboxamide + L-Glutamine <=> D-erythro-1-(Imidazol-4-yl)glycerol 3-phosphate + 1-(5'-Phosphoribosyl)-5-amino-4-imidazolecarboxamide + L-Glutamate (R04558, EC 4.3.2.10). Catalysed by imidazole glycerol-phosphate synthase subunit HisF: AV944_05100; imidazole glycerol-phosphate synthase subunit HisH: AV944_05110.
(6) D-erythro-1-(Imidazol-4-yl)glycerol 3-phosphate <=> 3-(Imidazol-4-yl)-2-oxopropyl phosphate. D-erythro-1-(Imidazol-4-yl)glycerol 3-phosphate <=> 3-(Imidazol-4-yl)-2-oxopropyl phosphate + H2O (R03457, EC 4.2.1.19). Catalysed by imidazoleglycerol-phosphate dehydratase: AV944_05115.
(7) 3-(Imidazol-4-yl)-2-oxopropyl phosphate <=> L-Histidinol phosphate. L-Histidinol phosphate + 2-Oxoglutarate <=> 3-(Imidazol-4-yl)-2-oxopropyl phosphate + L-Glutamate (R03243, EC 2.6.1.9). Catalysed by histidinol-phosphate aminotransferase: AV944_01860.
(8) L-Histidinol phosphate <=> L-Histidinol. L-Histidinol phosphate + H2O <=> L-Histidinol + Orthophosphate (R03013, EC 3.1.3.15). Catalysed by histidinol-phosphatase: AV944_01995.
(9) L-Histidinol <=> L-Histidinal. L-Histidinol + NAD+ <=> L-Histidinal + NADH + H+ (R03012, EC 1.1.1.23). Catalysed by histidinol dehydrogenase: AV944_05225.
(10) L-Histidinal <=> L-Histidine. L-Histidinal + H2O + NAD+ <=> L-Histidine + NADH + H+ (R01163, EC 1.1.1.23). Catalysed by histidinol dehydrogenase: AV944_05225.

Lysine biosynthesis, succinyl-DAP pathway, aspartate => lysine (module M00016, complete in this genome):
(1) L-Aspartate <=> 4-Phospho-L-aspartate. ATP + L-Aspartate <=> ADP + 4-Phospho-L-aspartate (R00480, EC 2.7.2.4). Catalysed by aspartate kinase: AV944_02895.
(2) 4-Phospho-L-aspartate <=> L-Aspartate 4-semialdehyde. L-Aspartate 4-semialdehyde + Orthophosphate + NADP+ <=> 4-Phospho-L-aspartate + NADPH + H+ (R02291, EC 1.2.1.11). Catalysed by aspartate-semialdehyde dehydrogenase: AV944_12675.
(3) L-Aspartate 4-semialdehyde <=> (2S,4S)-4-Hydroxy-2,3,4,5-tetrahydrodipicolinate. L-Aspartate 4-semialdehyde + Pyruvate <=> (2S,4S)-4-Hydroxy-2,3,4,5-tetrahydrodipicolinate + H2O (R10147, EC 4.3.3.7). Catalysed by 4-hydroxy-tetrahydrodipicolinate synthase: AV944_11580.
(4) (2S,4S)-4-Hydroxy-2,3,4,5-tetrahydrodipicolinate <=> 2,3,4,5-Tetrahydrodipicolinate. 2,3,4,5-Tetrahydrodipicolinate + NAD+ + H2O <=> (2S,4S)-4-Hydroxy-2,3,4,5-tetrahydrodipicolinate + NADH + H+ (R04198, EC 1.17.1.8). Catalysed by 4-hydroxy-tetrahydrodipicolinate reductase: AV944_16025. Alternatively: 2,3,4,5-Tetrahydrodipicolinate + NADP+ + H2O <=> (2S,4S)-4-Hydroxy-2,3,4,5-tetrahydrodipicolinate + NADPH + H+ (R04199, EC 1.17.1.8). Catalysed by 4-hydroxy-tetrahydrodipicolinate reductase: AV944_16025.
(5) 2,3,4,5-Tetrahydrodipicolinate <=> N-Succinyl-2-L-amino-6-oxoheptanedioate. Succinyl-CoA + 2,3,4,5-Tetrahydrodipicolinate + H2O <=> CoA + N-Succinyl-2-L-amino-6-oxoheptanedioate (R04365, EC 2.3.1.117). Catalysed by 2,3,4,5-tetrahydropyridine-2,6-dicarboxylate N-succinyltransferase: AV944_04550.
(6) N-Succinyl-2-L-amino-6-oxoheptanedioate <=> N-Succinyl-LL-2,6-diaminoheptanedioate. N-Succinyl-LL-2,6-diaminoheptanedioate + 2-Oxoglutarate <=> N-Succinyl-2-L-amino-6-oxoheptanedioate + L-Glutamate (R04475, EC 2.6.1.17). Catalysed by acetylornithine/N-succinyldiaminopimelate aminotransferase: AV944_15635.
(7) N-Succinyl-LL-2,6-diaminoheptanedioate <=> LL-2,6-Diaminoheptanedioate. N-Succinyl-LL-2,6-diaminoheptanedioate + H2O <=> Succinate + LL-2,6-Diaminoheptanedioate (R02734, EC 3.5.1.18). Catalysed by succinyl-diaminopimelate desuccinylase: AV944_06525.
(8) LL-2,6-Diaminoheptanedioate <=> meso-2,6-Diaminoheptanedioate (R02735, EC 5.1.1.7). Catalysed by diaminopimelate epimerase: AV944_01025.
(9) meso-2,6-Diaminoheptanedioate <=> L-Lysine. meso-2,6-Diaminoheptanedioate <=> L-Lysine + CO2 (R00451, EC 4.1.1.20). Catalysed by diaminopimelate decarboxylase: AV944_03445, AV944_12680, AV944_13840.

Cobalamin biosynthesis, cobyrinate a,c-diamide => cobalamin (module M00122, complete in this genome):
(1) Cob(II)yrinate a,c diamide <=> Adenosyl cobyrinate a,c diamide. 2 ATP + 2 Cob(II)yrinate a,c diamide + [Reduced NADPH---hemoprotein reductase] <=> 2 Triphosphate + 2 Adenosyl cobyrinate a,c diamide + [Oxidized NADPH---hemoprotein reductase] (R12184, EC 2.5.1.17). Catalysed by cob(I)alamin adenosyltransferase: AV944_01340; cob(I)alamin adenosyltransferase: AV944_15435.
(2) Adenosyl cobyrinate a,c diamide <=> Adenosyl cobyrinate hexaamide. Adenosyl cobyrinate a,c diamide + 4 L-Glutamine + 4 ATP + 4 H2O <=> Adenosyl cobyrinate hexaamide + 4 L-Glutamate + 4 Orthophosphate + 4 ADP (R05225, EC 6.3.5.10). Catalysed by adenosylcobyric acid synthase: AV944_15415.
(3) Adenosyl cobyrinate hexaamide <=> Adenosyl cobinamide. ATP + Adenosyl cobyrinate hexaamide + (R)-1-Aminopropan-2-ol <=> ADP + Orthophosphate + Adenosyl cobinamide (R07302, EC 6.3.1.10). Catalysed by cobalamin biosynthesis protein CobC: AV944_15425; adenosylcobinamide-phosphate synthase: AV944_15420.
(4) Adenosyl cobinamide <=> Adenosyl cobinamide phosphate. Adenosyl cobinamide + ATP <=> Adenosyl cobinamide phosphate + ADP (R05221, EC 2.7.1.156). Catalysed by adenosylcobinamide kinase / adenosylcobinamide-phosphate guanylyltransferase: AV944_15430. Alternatively: Adenosyl cobinamide + GTP <=> Adenosyl cobinamide phosphate + GDP (R06558, EC 2.7.1.156). Catalysed by adenosylcobinamide kinase / adenosylcobinamide-phosphate guanylyltransferase: AV944_15430.
* Alternative to steps 3-4: Adenosyl cobyrinate hexaamide <=> Adenosyl cobinamide phosphate. Adenosyl cobyrinate hexaamide + D-1-Aminopropan-2-ol O-phosphate + ATP <=> Adenosyl cobinamide phosphate + ADP + Orthophosphate (R06529, EC 6.3.1.10). Catalysed by cobalamin biosynthesis protein CobC: AV944_15425; adenosylcobinamide-phosphate synthase: AV944_15420.
(5) Adenosyl cobinamide phosphate <=> Adenosine-GDP-cobinamide. Adenosyl cobinamide phosphate + GTP <=> Adenosine-GDP-cobinamide + Diphosphate (R05222, EC 2.7.7.62). Catalysed by adenosylcobinamide kinase / adenosylcobinamide-phosphate guanylyltransferase: AV944_15430.
(6) New starting compound: Dimethylbenzimidazole <=> N1-(5-Phospho-alpha-D-ribosyl)-5,6-dimethylbenzimidazole. Nicotinate D-ribonucleotide + Dimethylbenzimidazole <=> Nicotinate + N1-(5-Phospho-alpha-D-ribosyl)-5,6-dimethylbenzimidazole + H+ (R04148, EC 2.4.2.21). Catalysed by nicotinate-nucleotide--dimethylbenzimidazole phosphoribosyltransferase: AV944_15400.
(7) N1-(5-Phospho-alpha-D-ribosyl)-5,6-dimethylbenzimidazole <=> alpha-Ribazole. N1-(5-Phospho-alpha-D-ribosyl)-5,6-dimethylbenzimidazole + H2O <=> alpha-Ribazole + Orthophosphate (R04594, EC 3.1.3.73). Catalysed by alpha-ribazole phosphatase: AV944_15405.
(8) Adenosine-GDP-cobinamide + alpha-Ribazole <=> Cobamide coenzyme. Cobamide coenzyme + GMP <=> Adenosine-GDP-cobinamide + alpha-Ribazole (R05223, EC 2.7.8.26). Catalysed by adenosylcobinamide-GDP ribazoletransferase: AV944_15410.

Deoxyribonucleotide biosynthesis, ADP/GDP/CDP/UDP => dATP/dGTP/dCTP/dUTP (module M00053, complete in this genome):
(1) ADP <=> dADP. dADP + Thioredoxin disulfide + H2O <=> Thioredoxin + ADP (R02017, EC 1.17.4.1). Catalysed by ribonucleoside-diphosphate reductase alpha chain: AV944_16800; ribonucleoside-diphosphate reductase beta chain: AV944_16820.
(2) dADP <=> dATP. ATP + dADP <=> ADP + dATP (R01137, EC 2.7.4.6). Catalysed by nucleoside-diphosphate kinase: ndk (AV944_11400).
(3) New starting compound: GDP <=> dGDP. dGDP + Thioredoxin disulfide + H2O <=> GDP + Thioredoxin (R02019, EC 1.17.4.1). Catalysed by ribonucleoside-diphosphate reductase alpha chain: AV944_16800; ribonucleoside-diphosphate reductase beta chain: AV944_16820.
(4) dGDP <=> dGTP. ATP + dGDP <=> ADP + dGTP (R01857, EC 2.7.4.6). Catalysed by nucleoside-diphosphate kinase: ndk.
(5) New starting compound: CDP <=> dCDP. dCDP + Thioredoxin disulfide + H2O <=> Thioredoxin + CDP (R02024, EC 1.17.4.1). Catalysed by ribonucleoside-diphosphate reductase alpha chain: AV944_16800; ribonucleoside-diphosphate reductase beta chain: AV944_16820.
(6) dCDP <=> dCTP. ATP + dCDP <=> ADP + dCTP (R02326, EC 2.7.4.6). Catalysed by nucleoside-diphosphate kinase: ndk.
(7) New starting compound: UDP <=> dUDP. dUDP + Thioredoxin disulfide + H2O <=> Thioredoxin + UDP (R02018, EC 1.17.4.1). Catalysed by ribonucleoside-diphosphate reductase alpha chain: AV944_16800; ribonucleoside-diphosphate reductase beta chain: AV944_16820.
(8) dUDP <=> dUTP. ATP + dUDP <=> ADP + dUTP (R02331, EC 2.7.4.6). Catalysed by nucleoside-diphosphate kinase: ndk.

Gluconeogenesis, oxaloacetate => fructose-6P (module M00003, complete in this genome):
(1) Oxaloacetate <=> Phosphoenolpyruvate. ATP + Oxaloacetate <=> ADP + Phosphoenolpyruvate + CO2 (R00341, EC 4.1.1.49). Catalysed by phosphoenolpyruvate carboxykinase (ATP): AV944_11495.
(2) Phosphoenolpyruvate <=> 2-Phospho-D-glycerate. 2-Phospho-D-glycerate <=> Phosphoenolpyruvate + H2O (R00658, EC 4.2.1.11). Catalysed by enolase 1/2/3: eno (AV944_10845), AV944_17665.
(3) 2-Phospho-D-glycerate <=> 3-Phospho-D-glycerate (R01518, EC 5.4.2.11). Catalysed by 2,3-bisphosphoglycerate-dependent phosphoglycerate mutase: gpmA (AV944_03895), AV944_17660.
(4) 3-Phospho-D-glycerate <=> 3-Phospho-D-glyceroyl phosphate. ATP + 3-Phospho-D-glycerate <=> ADP + 3-Phospho-D-glyceroyl phosphate (R01512, EC 2.7.2.3). Catalysed by phosphoglycerate kinase: pgk (AV944_12985).
(5) 3-Phospho-D-glyceroyl phosphate <=> D-Glyceraldehyde 3-phosphate. D-Glyceraldehyde 3-phosphate + Orthophosphate + NAD+ <=> 3-Phospho-D-glyceroyl phosphate + NADH + H+ (R01061, EC 1.2.1.12). Catalysed by glyceraldehyde 3-phosphate dehydrogenase (phosphorylating): gapA (AV944_12995).
(6) D-Glyceraldehyde 3-phosphate <=> Glycerone phosphate (R01015, EC 5.3.1.1). Catalysed by triosephosphate isomerase (TIM): AV944_08055, AV944_12755.
(7) Glycerone phosphate + D-Glyceraldehyde 3-phosphate <=> D-Fructose 1,6-bisphosphate. D-Fructose 1,6-bisphosphate <=> Glycerone phosphate + D-Glyceraldehyde 3-phosphate (R01068, EC 4.1.2.13). Catalysed by fructose-bisphosphate aldolase, class I: AV944_12970.
(8) D-Fructose 1,6-bisphosphate <=> D-Fructose 6-phosphate. D-Fructose 1,6-bisphosphate + H2O <=> D-Fructose 6-phosphate + Orthophosphate (R00762, EC 3.1.3.11). Catalysed by fructose-1,6-bisphosphatase I: AV944_06200; fructose-1,6-bisphosphatase II / sedoheptulose-1,7-bisphosphatase: glpX (AV944_04565).

UDP-MurNAc biosynthesis, Fru-6P => UDP-MurNAc (module M00995, complete in this genome):
(1) D-Fructose 6-phosphate <=> D-Glucosamine 6-phosphate. L-Glutamine + D-Fructose 6-phosphate <=> L-Glutamate + D-Glucosamine 6-phosphate (R00768, EC 2.6.1.16). Catalysed by glutamine---fructose-6-phosphate transaminase (isomerizing): AV944_10655, AV944_13140.
(2) D-Glucosamine 6-phosphate <=> alpha-D-Glucosamine 1-phosphate. alpha-D-Glucosamine 1-phosphate <=> D-Glucosamine 6-phosphate (R02060, EC 5.4.2.10). Catalysed by phosphoglucosamine mutase: AV944_03905.
(3) alpha-D-Glucosamine 1-phosphate <=> N-Acetyl-alpha-D-glucosamine 1-phosphate. Acetyl-CoA + alpha-D-Glucosamine 1-phosphate <=> CoA + N-Acetyl-alpha-D-glucosamine 1-phosphate (R05332, EC 2.3.1.157). Catalysed by bifunctional UDP-N-acetylglucosamine pyrophosphorylase / glucosamine-1-phosphate N-acetyltransferase: glmU (AV944_10650).
(4) N-Acetyl-alpha-D-glucosamine 1-phosphate <=> UDP-N-acetyl-alpha-D-glucosamine. UTP + N-Acetyl-alpha-D-glucosamine 1-phosphate <=> Diphosphate + UDP-N-acetyl-alpha-D-glucosamine (R00416, EC 2.7.7.23). Catalysed by bifunctional UDP-N-acetylglucosamine pyrophosphorylase / glucosamine-1-phosphate N-acetyltransferase: glmU.
(5) UDP-N-acetyl-alpha-D-glucosamine <=> UDP-N-acetyl-3-(1-carboxyvinyl)-D-glucosamine. Phosphoenolpyruvate + UDP-N-acetyl-alpha-D-glucosamine <=> UDP-N-acetyl-3-(1-carboxyvinyl)-D-glucosamine + Orthophosphate (R00660, EC 2.5.1.7). Catalysed by UDP-N-acetylglucosamine 1-carboxyvinyltransferase: AV944_02560.
(6) UDP-N-acetyl-3-(1-carboxyvinyl)-D-glucosamine <=> UDP-N-acetylmuramate. UDP-N-acetylmuramate + NAD+ <=> UDP-N-acetyl-3-(1-carboxyvinyl)-D-glucosamine + NADH + H+ (R03191, EC 1.3.1.98). Catalysed by UDP-N-acetylmuramate dehydrogenase: AV944_14425. Alternatively: UDP-N-acetylmuramate + NADP+ <=> UDP-N-acetyl-3-(1-carboxyvinyl)-D-glucosamine + NADPH + H+ (R03192, EC 1.3.1.98). Catalysed by UDP-N-acetylmuramate dehydrogenase: AV944_14425.

Shikimate pathway, phosphoenolpyruvate + erythrose-4P => chorismate (module M00022, complete in this genome):
(1) Phosphoenolpyruvate + D-Erythrose 4-phosphate <=> 2-Dehydro-3-deoxy-D-arabino-heptonate 7-phosphate. Phosphoenolpyruvate + D-Erythrose 4-phosphate + H2O <=> 2-Dehydro-3-deoxy-D-arabino-heptonate 7-phosphate + Orthophosphate (R01826, EC 2.5.1.54). Catalysed by 3-deoxy-7-phosphoheptulonate synthase: AV944_06375.
(2) 2-Dehydro-3-deoxy-D-arabino-heptonate 7-phosphate <=> 3-Dehydroquinate. 2-Dehydro-3-deoxy-D-arabino-heptonate 7-phosphate <=> 3-Dehydroquinate + Orthophosphate (R03083, EC 4.2.3.4). Catalysed by 3-dehydroquinate synthase: AV944_11790.
(3) 3-Dehydroquinate <=> 3-Dehydroshikimate. 3-Dehydroquinate <=> 3-Dehydroshikimate + H2O (R03084, EC 4.2.1.10). Catalysed by 3-dehydroquinate dehydratase II: AV944_07475.
(4) 3-Dehydroshikimate <=> Shikimate. Reaction R02413. No gene is listed for this step.
(5) Shikimate <=> Shikimate 3-phosphate. ATP + Shikimate <=> ADP + Shikimate 3-phosphate (R02412, EC 2.7.1.71). Catalysed by shikimate kinase: AV944_11785.
(6) Shikimate 3-phosphate <=> 5-O-(1-Carboxyvinyl)-3-phosphoshikimate. Phosphoenolpyruvate + Shikimate 3-phosphate <=> Orthophosphate + 5-O-(1-Carboxyvinyl)-3-phosphoshikimate (R03460, EC 2.5.1.19). Catalysed by 3-phosphoshikimate 1-carboxyvinyltransferase: AV944_07610.
(7) 5-O-(1-Carboxyvinyl)-3-phosphoshikimate <=> Chorismate. 5-O-(1-Carboxyvinyl)-3-phosphoshikimate <=> Chorismate + Orthophosphate (R01714, EC 4.2.3.5). Catalysed by chorismate synthase: AV944_04650.

Tryptophan biosynthesis, chorismate => tryptophan (module M00023, complete in this genome):
(1) Chorismate <=> Anthranilate. Chorismate + Ammonia <=> Anthranilate + Pyruvate + H2O (R00985, EC 4.1.3.27). Catalysed by anthranilate synthase component I: AV944_12765; anthranilate synthase component II: AV944_12775. Alternatively: Chorismate + L-Glutamine <=> Anthranilate + Pyruvate + L-Glutamate (R00986, EC 4.1.3.27). Catalysed by anthranilate synthase component I: AV944_12765; anthranilate synthase component II: AV944_12775.
(2) Anthranilate <=> N-(5-Phospho-D-ribosyl)anthranilate. N-(5-Phospho-D-ribosyl)anthranilate + Diphosphate <=> Anthranilate + 5-Phospho-alpha-D-ribose 1-diphosphate (R01073, EC 2.4.2.18). Catalysed by anthranilate phosphoribosyltransferase: AV944_12780.
(3) N-(5-Phospho-D-ribosyl)anthranilate <=> 1-(2-Carboxyphenylamino)-1-deoxy-D-ribulose 5-phosphate (R03509, EC 5.3.1.24). Catalysed by phosphoribosylanthranilate isomerase: AV944_10940.
(4) 1-(2-Carboxyphenylamino)-1-deoxy-D-ribulose 5-phosphate <=> Indoleglycerol phosphate. 1-(2-Carboxyphenylamino)-1-deoxy-D-ribulose 5-phosphate <=> Indoleglycerol phosphate + CO2 + H2O (R03508, EC 4.1.1.48). Catalysed by indole-3-glycerol phosphate synthase: AV944_12785.
(5) Indoleglycerol phosphate <=> L-Tryptophan. L-Serine + Indoleglycerol phosphate <=> L-Tryptophan + D-Glyceraldehyde 3-phosphate + H2O (R02722, EC 4.2.1.20). Catalysed by tryptophan synthase alpha chain: trpA (AV944_10930); tryptophan synthase beta chain: AV944_10935.

Ornithine biosynthesis, glutamate => ornithine (module M00028, complete in this genome):
(1) L-Glutamate <=> N-Acetyl-L-glutamate. Acetyl-CoA + L-Glutamate <=> CoA + N-Acetyl-L-glutamate (R00259, EC 2.3.1.1). Catalysed by glutamate N-acetyltransferase / amino-acid N-acetyltransferase: AV944_12575.
(2) N-Acetyl-L-glutamate <=> N-Acetyl-L-glutamate 5-phosphate. ATP + N-Acetyl-L-glutamate <=> ADP + N-Acetyl-L-glutamate 5-phosphate (R02649, EC 2.7.2.8). Catalysed by acetylglutamate kinase: AV944_02670.
(3) N-Acetyl-L-glutamate 5-phosphate <=> N-Acetyl-L-glutamate 5-semialdehyde. N-Acetyl-L-glutamate 5-semialdehyde + Orthophosphate + NADP+ <=> N-Acetyl-L-glutamate 5-phosphate + NADPH + H+ (R03443, EC 1.2.1.38). Catalysed by N-acetyl-gamma-glutamyl-phosphate reductase: AV944_12225.
(4) N-Acetyl-L-glutamate 5-semialdehyde <=> N-Acetylornithine. N-Acetylornithine + 2-Oxoglutarate <=> N-Acetyl-L-glutamate 5-semialdehyde + L-Glutamate (R02283, EC 2.6.1.11). Catalysed by acetylornithine/N-succinyldiaminopimelate aminotransferase: AV944_15635.
(5) N-Acetylornithine <=> L-Ornithine. N-Acetylornithine + H2O <=> Acetate + L-Ornithine (R00669, EC 3.5.1.16). Catalysed by acetylornithine deacetylase: AV944_05665. Alternatively: N-Acetylornithine + L-Glutamate <=> L-Ornithine + N-Acetyl-L-glutamate (R02282, EC 2.3.1.35). Catalysed by glutamate N-acetyltransferase / amino-acid N-acetyltransferase: AV944_12575.

Glyoxylate cycle (module M00012, complete in this genome):
(1) Acetyl-CoA + Oxaloacetate <=> Citrate. Reaction R00351 (gltA), as in step 1 of module M00009.
(2) Citrate <=> cis-Aconitate. Reaction R01325 (AV944_14905), as in step 2 of module M00009.
(3) cis-Aconitate <=> Isocitrate. Reaction R01900 (AV944_14905), as in step 2 of module M00009.
(4) Isocitrate <=> Glyoxylate. Isocitrate <=> Succinate + Glyoxylate (R00479, EC 4.1.3.1). Catalysed by isocitrate/methylisocitrate lyase: AV944_06110.
(5) Acetyl-CoA + Glyoxylate <=> (S)-Malate. (S)-Malate + CoA <=> Acetyl-CoA + H2O + Glyoxylate (R00472, EC 2.3.3.9). Catalysed by malate synthase: AV944_10695.
(6) (S)-Malate <=> Oxaloacetate. Reaction R00342 (AV944_16220, AV944_17570), as in step 10 of module M00009.
